Pyrimidine metabolism in Streptococcus equi subsp. equi (strain 4047)
Subsystem of Path2Models BMID000000140215, a genome-scale metabolic model of Streptococcus equi subsp. equi (strain 4047). It holds 66 reactions and 46 genes.
The model assigns no subsystems; reactions are grouped by the KEGG pathway of their KEGG reaction, so a group may be only a fragment of its pathway. Arrows are two-way because the pipeline did not curate directions.

reaction | equation | compartment | EC | gene rule | PMID
ATP:UMP phosphotransferase | UDP + ADP <=> ATP + UMP(2-) | intracellular | 2.7.4.14, 2.7.4.22, 2.7.4.25, 2.7.4.4 | SEQ_1643 or SEQ_0980 | -
UMP:diphosphate phospho-alpha-D-ribosyltransferase | uracil + 5-phosphoribosyl diphosphate <=> diphosphate(3-) + UMP(2-) | intracellular | 2.4.2.9 | SEQ_1317 or SEQ_1833 | -
Orotidine-5'-phosphate:diphosphate phospho-alpha-D-ribosyl-transferase | orotate + 5-phosphoribosyl diphosphate <=> diphosphate(3-) + orotidine 5'-phosphate(3-) | intracellular | 2.4.2.10 | SEQ_1349 | -
orotidine-5'-phosphate carboxy-lyase (UMP-forming) | H(+) + orotidine 5'-phosphate(3-) <=> CO(2) + UMP(2-) | intracellular | 4.1.1.23 | SEQ_1350 | -
ATP:uridine 5'-phosphotransferase | H(+) + ADP + UMP(2-) <=> uridine + ATP | intracellular | 2.7.1.48 | SEQ_0699 or SEQ_1434 | -
UTP:uridine 5'-phosphotransferase | 2 H(+) + UDP + UMP(2-) <=> UTP (3-) + uridine | intracellular | 2.7.1.48 | SEQ_0699 or SEQ_1434 | -
GTP:uridine 5'-phosphotransferase | H(+) + uridine + GTP <=> H(+) + GDP(2-) + UMP(2-) | intracellular | 2.7.1.48 | SEQ_0699 or SEQ_1434 | -
GTP:cytidine 5'-phosphotransferase | H(+) + cytidine + GTP <=> H(+) + GDP(2-) + CMP | intracellular | 2.7.1.-, 2.7.1.48 | SEQ_0699 or SEQ_1434 | -
ITP:uridine 5'-phosphotransferase | 2 H(+) + UMP(2-) + IDP <=> uridine + ITP(3-) | intracellular | 2.7.1.48 | SEQ_0699 or SEQ_1434 | -
ITP:cytidine 5'-phosphotransferase | 2 H(+) + CMP + IDP <=> cytidine + ITP(3-) | intracellular | 2.7.1.48 | SEQ_0699 or SEQ_1434 | -
ATP:cytidine 5'-phosphotransferase | H(+) + CMP + ADP <=> ATP + cytidine | intracellular | 2.7.1.-, 2.7.1.48, 2.7.1.76 | SEQ_0699 or SEQ_1434 | -
UTP:cytidine 5'-phosphotransferase | 2 H(+) + UDP + CMP <=> UTP (3-) + cytidine | intracellular | 2.7.1.48 | SEQ_0699 or SEQ_1434 | -
dATP:cytidine 5'-phosphotransferase | H(+) + CMP + dADP <=> dATP + cytidine | intracellular | 2.7.1.48 | SEQ_0699 or SEQ_1434 | -
dGTP:cytidine 5'-phosphotransferase | 2 H(+) + CMP + dGDP <=> cytidine + dGTP(3-) | intracellular | 2.7.1.48 | SEQ_0699 or SEQ_1434 | -
dTTP:cytidine 5'-phosphotransferase | 2 H(+) + dTDP + CMP <=> cytidine + dTTP(3-) | intracellular | 2.7.1.48 | SEQ_0699 or SEQ_1434 | -
dCTP:cytidine 5'-phosphotransferase | 2 H(+) + CMP + dCDP <=> cytidine + dCTP(3-) | intracellular | 2.7.1.48 | SEQ_0699 or SEQ_1434 | -
dUTP:cytidine 5'-phosphotransferase | 2 H(+) + CMP + dUDP <=> cytidine + dUTP(3-) | intracellular | 2.7.1.48 | SEQ_0699 or SEQ_1434 | -
Cytidine-5'-monophosphate phosphohydrolase | H2O + CMP <=> cytidine + phosphate | intracellular | 3.1.3.1, 3.1.3.2, 3.1.3.5 | SEQ_1278 | -
Cytidine aminohydrolase | H(+) + H2O + cytidine <=> NH4(+) + uridine | intracellular | 3.5.4.5 | SEQ_1060 | -
UTP:ammonia ligase (ADP-forming) | 2 H(+) + CTP(3-) + ADP + phosphate <=> UTP (3-) + NH4(+) + ATP | intracellular | 6.3.4.2 | SEQ_1945 | -
dCMP aminohydrolase | H(+) + H2O + dCMP(2-) <=> NH4(+) + dUMP | intracellular | 3.5.4.12, 3.5.4.14 | SEQ_0418 | -
dUTP nucleotidohydrolase | H2O + dUTP(3-) <=> H(+) + diphosphate(3-) + dUMP | intracellular | 3.6.1.19, 3.6.1.23 | SEQ_0295 or SEQ_1867 | -
ATP:dUMP phosphotransferase | dUDP + ADP <=> dUMP + ATP | intracellular | 2.7.4.14, 2.7.4.22, 2.7.4.25, 2.7.4.4, 2.7.4.9, 2.7.4.- | SEQ_1829 | -
ATP:deoxyuridine 5'-phosphotransferase | H(+) + dUMP + ADP <=> ATP + 2'-deoxyuridine | intracellular | 2.7.1.21, 2.7.1.76 | SEQ_1160 | -
Deoxycytidine aminohydrolase | H(+) + H2O + 2'-deoxycytidine <=> NH4(+) + 2'-deoxyuridine | intracellular | 3.5.4.14, 3.5.4.5 | SEQ_1060 | -
deoxyuridine:orthophosphate 2-deoxy-D-ribosyltransferase | 2'-deoxyuridine + phosphate <=> uracil + 2-deoxy-alpha-D-ribose 1-phosphate(2-) | intracellular | 2.4.2.1, 2.4.2.2, 2.4.2.23, 2.4.2.4 | SEQ_1354 | -
5,10-Methylenetetrahydrofolate:dUMP C-methyltransferase | (6R)-5,10-methylenetetrahydrofolate + dUMP <=> dTMP + dihydrofolate(2-) | intracellular | 2.1.1.45 | SEQ_1110 | -
ATP:dTMP phosphotransferase | dTDP + ADP <=> dTMP + ATP | intracellular | 2.7.4.12, 2.7.4.9 | SEQ_1829 | -
Thymidylate 5'-phosphohydrolase | H2O + dTMP <=> thymidine + phosphate | intracellular | 3.1.3.35, 3.1.3.5 | SEQ_1278 | -
ATP:thymidine 5'-phosphotransferase | H(+) + dTMP + ADP <=> ATP + thymidine | intracellular | 2.7.1.21 | SEQ_1160 | -
UTP:RNA uridylyltransferase | diphosphate(3-) + A 3'-phosphopolynucleotide <=> UTP (3-) + A 3'-phosphopolynucleotide | intracellular | 2.7.7.48, 2.7.7.52, 2.7.7.6 | SEQ_0081 or SEQ_0098 or SEQ_0099 or SEQ_1779 or SEQ_1946 | -
polyribonucleotide:phosphate uridylyltransferase | UDP + A 3'-phosphopolynucleotide <=> A 3'-phosphopolynucleotide + phosphate | intracellular | 2.7.7.8 | SEQ_1995 | -
CTP:RNA cytidylyltransferase (DNA-directed) | A 3'-phosphopolynucleotide + CTP(3-) <=> diphosphate(3-) + A 3'-phosphopolynucleotide | intracellular | 2.7.7.48, 2.7.7.6 | SEQ_0081 or SEQ_0098 or SEQ_0099 or SEQ_1779 or SEQ_1946 | -
polyribonucleotide:phosphate cytidylyltransferase | CDP + A 3'-phosphopolynucleotide <=> A 3'-phosphopolynucleotide + phosphate | intracellular | 2.7.7.8 | SEQ_1995 | -
Deoxycytidine triphosphate:DNA deoxynucleotidyltransferase (DNA-directed) | diphosphate(3-) + DNA <=> dCTP(3-) + DNA | intracellular | 2.7.7.7 | SEQ_0002 or SEQ_0252 or SEQ_0366 or SEQ_0679 or SEQ_0703 or SEQ_1006 or SEQ_1828 or SEQ_2003 | -
dCTP:uridine 5'-phosphotransferase | 2 H(+) + dCDP + UMP(2-) <=> uridine + dCTP(3-) | intracellular | 2.7.1.48 | SEQ_0699 or SEQ_1434 | -
2'-Deoxyuridine 5'-triphosphate:oxydized-thioredoxin 2'-oxidoreductase | thioredoxin + CTP(3-) <=> thioredoxin disulfide + H2O + dCTP(3-) | intracellular | 1.17.4.2 | SEQ_2146 | -
ATP:dCDP phosphotransferase | H(+) + ATP + dCDP <=> dCTP(3-) + ADP | intracellular | 2.7.4.6 | SEQ_1118 | -
2'-Deoxyuridine 5'-diphosphate:oxidized-thioredoxin 2'-oxidoreductase | thioredoxin + UDP <=> thioredoxin disulfide + H2O + dUDP | intracellular | 1.17.4.1 | SEQ_0570 or SEQ_0572 or SEQ_0886 or SEQ_0887 | -
dUTP:uridine 5'-phosphotransferase | 2 H(+) + dUDP + UMP(2-) <=> uridine + dUTP(3-) | intracellular | 2.7.1.48 | SEQ_0699 or SEQ_1434 | -
2'-Deoxyuridine 5'-triphosphate:oxydized-thioredoxin 2'-oxidoreductase | thioredoxin disulfide + H2O + dUTP(3-) <=> UTP (3-) + thioredoxin | intracellular | 1.17.4.2 | SEQ_2146 | -
NADPH:oxidized-thioredoxin oxidoreductase | H(+) + thioredoxin disulfide + NADPH <=> thioredoxin + NADP(+) | intracellular | 1.6.4.5, 1.8.1.9 | SEQ_1304 or SEQ_1795 | -
2'-Deoxycytidine diphosphate:oxidized-thioredoxin 2'-oxidoreductase | thioredoxin + CDP <=> thioredoxin disulfide + H2O + dCDP | intracellular | 1.17.4.1 | SEQ_0570 or SEQ_0572 or SEQ_0886 or SEQ_0887 | -
ATP:dCMP phosphotransferase | dCDP + ADP <=> dCMP(2-) + ATP | intracellular | 2.7.4.14, 2.7.4.25, 2.7.4.- | SEQ_0980 | -
2'-Deoxycytidine 5'-monophosphate phosphohydrolase | H2O + dCMP(2-) <=> 2'-deoxycytidine + phosphate | intracellular | 3.1.3.-, 3.1.3.5 | SEQ_1278 | -
dCDP nucleotidohydrolase | H2O + dCDP <=> H(+) + dCMP(2-) + phosphate | intracellular | 3.6.1.12, 3.6.1.15, 3.6.1.19, 3.6.1.6, 3.6.1.9 | SEQ_0980 | -
ATP:UDP phosphotransferase | H(+) + UDP + ATP <=> UTP (3-) + ADP | intracellular | 2.7.4.6 | SEQ_1118 | -
UTP:L-glutamine amido-ligase (ADP-forming) | 2 H(+) + CTP(3-) + ADP + L-glutamate + phosphate <=> UTP (3-) + H2O + ATP + L-glutamine zwitterion | intracellular | 6.3.4.2 | SEQ_1945 | -
hydrogen-carbonate:L-glutamine amido-ligase (ADP-forming, carbamate-phosphorylating) | H2O + 2 ATP + L-glutamine zwitterion + bicarbonate <=> 2 H(+) + carbamoyl phosphate(2-) + 2 ADP + L-glutamate + phosphate | intracellular | 6.3.5.5 | SEQ_1313 or SEQ_1314 | -
carbamoyl-phosphate:L-aspartate carbamoyltransferase | H(+) + N-carbamoyl-L-aspartate(2-) + phosphate <=> carbamoyl phosphate(2-) + L-aspartate(1-) | intracellular | 2.1.3.2 | SEQ_1315 | -
Uridine triphosphate pyrophosphohydrolase | H(+) + diphosphate(3-) + UMP(2-) <=> UTP (3-) + H2O | intracellular | 3.1.3.31, 3.1.4.1, 3.6.1.19, 3.6.1.23, 3.6.1.8, 3.6.1.9 | SEQ_1867 | -
ATP:dUDP phosphotransferase | H(+) + ATP + dUDP <=> dUTP(3-) + ADP | intracellular | 2.7.4.6 | SEQ_1118 | -
dATP:uridine 5'-phosphotransferase | H(+) + dADP + UMP(2-) <=> dATP + uridine | intracellular | 2.7.1.48 | SEQ_0699 or SEQ_1434 | -
dGTP:uridine 5'-phosphotransferase | 2 H(+) + dGDP + UMP(2-) <=> uridine + dGTP(3-) | intracellular | 2.7.1.48 | SEQ_0699 or SEQ_1434 | -
dTTP:uridine 5'-phosphotransferase | 2 H(+) + dTDP + UMP(2-) <=> uridine + dTTP(3-) | intracellular | 2.7.1.48 | SEQ_0699 or SEQ_1434 | -
deoxythymidine triphosphate:DNA deoxynucleotidyltransferase (DNA-directed) | diphosphate(3-) + DNA <=> dTTP(3-) + DNA | intracellular | 2.7.7.7 | SEQ_0002 or SEQ_0252 or SEQ_0366 or SEQ_0679 or SEQ_0703 or SEQ_1006 or SEQ_1828 or SEQ_2003 | -
ATP:dTDP phosphotransferase | H(+) + dTDP + ATP <=> dTTP(3-) + ADP | intracellular | 2.7.4.6 | SEQ_1118 | -
Uridine 5'-monophosphate phosphohydrolase | H2O + UMP(2-) <=> uridine + phosphate | intracellular | 3.1.3.1, 3.1.3.2, 3.1.3.25, 3.1.3.31, 3.1.3.5, 3.1.4.16 | SEQ_1278 | -
Cytidine:orthophosphate alpha-D-ribosyltransferase | cytidine + phosphate <=> alpha-D-ribose 1-phosphate(2-) + cytosine | intracellular | 2.4.2.2 | SEQ_1058 | -
Cytidine ribohydrolase | H2O + cytidine <=> beta-D-ribose + cytosine | intracellular | 3.2.2.1, 3.2.2.3, 3.2.2.8 | SEQ_1058 | -
(S)-dihydroorotate:fumarate oxidoreductase | orotate + succinate(2-) <=> (S)-dihydroorotate + fumarate(2-) | intracellular | 1.3.98.1 | SEQ_0655 | -
(S)-dihydroorotate amidohydrolase | H2O + (S)-dihydroorotate <=> H(+) + N-carbamoyl-L-aspartate(2-) | intracellular | 3.5.2.3 | SEQ_1342 | -
(S)-dihydroorotate:quinone oxidoreductase | orotate + a quinol <=> a quinone + (S)-dihydroorotate | intracellular | 1.3.5.2 | SEQ_0655 | -
(S)-dihydroorotate:NAD+ oxidoreductase | H(+) + NADH(2-) + orotate <=> (S)-dihydroorotate + NAD(+) | intracellular | 1.3.1.14, 1.3.3.2, 1.3.99.11 | SEQ_0655 | -
ATP:CDP phosphotransferase | H(+) + CDP + ATP <=> CTP(3-) + ADP | intracellular | 2.7.4.3, 2.7.4.6 | SEQ_1118 | -
ATP:CMP phosphotransferase | CDP + ADP <=> ATP + CMP | intracellular | 2.7.4.14, 2.7.4.25, 2.7.4.3 | SEQ_0980 | -

Genes: SEQ_0570, SEQ_0572, SEQ_0886, SEQ_0887, SEQ_1643, SEQ_0980, SEQ_1313, SEQ_1314, SEQ_1315, SEQ_1342, SEQ_0655, SEQ_1349, SEQ_1995, SEQ_0081, SEQ_0098, SEQ_0099, SEQ_1779, SEQ_1946, SEQ_1118, SEQ_1945, SEQ_1317, SEQ_1833, SEQ_0699, SEQ_1434, SEQ_1278, SEQ_1060, SEQ_1058, SEQ_1304, SEQ_1795, SEQ_2146, SEQ_0002, SEQ_0252, SEQ_0366, SEQ_0679, SEQ_0703, SEQ_1006, SEQ_1828, SEQ_2003, SEQ_0418, SEQ_0295, SEQ_1867, SEQ_1829, SEQ_1160, SEQ_1354, SEQ_1110, SEQ_1350